AGORA2 Escherichia coli KTE142: Peptide metabolism
Organism: Escherichia coli KTE142
18 reactions and 9 genes.

1. Hydrolysis of L-alanyl-L-aspartate (ALAASP1c), EC 3.4.11.23
   L-alanyl-L-aspartate + H2O <-> L-alanine + L-aspartate  (cytosol)
   Genes: (WP_001018194.1 or A1YU_RS02075) or A1YU_RS03595 or A1YU_RS13040 or A1YU_RS20500 or A1YU_RS01615 or A1YU_RS21025 or A1YU_RS12400 or (A1YU_RS03405 or A1YU_RS21025)

2. Hydrolysis of L-alanyl-L-glutamine (ALAGLN1c), EC 3.4.11.23
   L-alanyl-L-glutamine + H2O <-> L-alanine + L-glutamine  (cytosol)
   Genes: (A1YU_RS02075 or WP_001018194.1) or A1YU_RS03595 or A1YU_RS13040 or A1YU_RS20500 or A1YU_RS01615 or A1YU_RS21025 or A1YU_RS12400 or (A1YU_RS21025 or A1YU_RS03405)

3. Hydrolysis of L-alanyl-L-glutamate (ALAGLU1c), EC 3.4.11.23
   L-alanyl-L-glutamate + H2O <-> L-alanine + L-glutamate  (cytosol)
   Genes: (WP_001018194.1 or A1YU_RS02075) or A1YU_RS03595 or A1YU_RS13040 or A1YU_RS20500 or A1YU_RS01615 or A1YU_RS21025 or A1YU_RS12400 or (A1YU_RS03405 or A1YU_RS21025)

4. Hydrolysis of L-alanylglycine (ALAGLY1c), EC 3.4.11.23
   L-alanylglycine + H2O <-> L-alanine + Glycine  (cytosol)
   Genes: (WP_001018194.1 or A1YU_RS02075) or A1YU_RS03595 or A1YU_RS13040 or A1YU_RS20500 or A1YU_RS01615 or A1YU_RS21025 or A1YU_RS12400 or (A1YU_RS21025 or A1YU_RS03405)

5. Hydrolysis of L-alanyl-L-histidine (ALAHIS1c), EC 3.4.11.23
   L-alanyl-L-histidine + H2O <-> L-alanine + L-histidine  (cytosol)
   Genes: (WP_001018194.1 or A1YU_RS02075) or A1YU_RS03595 or A1YU_RS13040 or A1YU_RS20500 or A1YU_RS01615 or A1YU_RS21025 or A1YU_RS12400 or (A1YU_RS03405 or A1YU_RS21025)

6. Hydrolysis of L-alanyl-L-leucine (ALALEU1c), EC 3.4.11.23
   L-alanyl-L-leucine + H2O <-> L-alanine + L-leucine  (cytosol)
   Genes: (WP_001018194.1 or A1YU_RS02075) or A1YU_RS03595 or A1YU_RS13040 or A1YU_RS20500 or A1YU_RS01615 or A1YU_RS21025 or A1YU_RS12400 or (A1YU_RS21025 or A1YU_RS03405)

7. Hydrolysis of L-alanyl-L-threonine (ALATHR1c), EC 3.4.11.23
   L-alanyl-L-threonine + H2O <-> L-alanine + L-threonine  (cytosol)
   Genes: (WP_001018194.1 or A1YU_RS02075) or A1YU_RS03595 or A1YU_RS13040 or A1YU_RS20500 or A1YU_RS01615 or A1YU_RS21025 or A1YU_RS12400 or (A1YU_RS03405 or A1YU_RS21025)

8. Hydrolysis of L-methionyl-L-alanine (METALA1c), EC 3.4.11.23
   H2O + L-methionyl-L-alanine <-> L-alanine + L-methionine  (cytosol)
   Genes: (A1YU_RS02075 or WP_001018194.1) or A1YU_RS03595 or A1YU_RS13040 or A1YU_RS20500 or A1YU_RS01615 or A1YU_RS21025 or A1YU_RS12400 or (A1YU_RS03405 or A1YU_RS21025)

9. Hydrolysis of Glycyl-L-methionine (GLYMET1c), EC 3.4.11.23
   Glycyl-L-methionine + H2O <-> Glycine + L-methionine  (cytosol)
   Genes: (A1YU_RS02075 or WP_001018194.1) or A1YU_RS03595 or A1YU_RS13040 or A1YU_RS20500 or A1YU_RS01615 or A1YU_RS21025 or A1YU_RS12400 or (A1YU_RS03405 or A1YU_RS21025)

10. Hydrolysis of Glycyl-L-asparagine (GLYASN1c), EC 3.4.11.23
   Glycyl-L-asparagine + H2O <-> L-asparagine + Glycine  (cytosol)
   Genes: (A1YU_RS02075 or WP_001018194.1) or A1YU_RS03595 or A1YU_RS13040 or A1YU_RS20500 or A1YU_RS01615 or A1YU_RS21025 or A1YU_RS12400 or (A1YU_RS21025 or A1YU_RS03405)

11. Hydrolysis of Glycyl-L-aspartate (GLYASP1c), EC 3.4.11.23
   Glycyl-L-aspartate + H2O <-> L-aspartate + Glycine  (cytosol)
   Genes: (A1YU_RS02075 or WP_001018194.1) or A1YU_RS03595 or A1YU_RS13040 or A1YU_RS20500 or A1YU_RS01615 or A1YU_RS21025 or A1YU_RS12400 or (A1YU_RS03405 or A1YU_RS21025)

12. Hydrolysis of Glycyl-L-glutamine (GLYGLN1c), EC 3.4.11.23
   Glycyl-L-glutamine + H2O <-> L-glutamine + Glycine  (cytosol)
   Genes: (WP_001018194.1 or A1YU_RS02075) or A1YU_RS03595 or A1YU_RS13040 or A1YU_RS20500 or A1YU_RS01615 or A1YU_RS21025 or A1YU_RS12400 or (A1YU_RS21025 or A1YU_RS03405)

13. Hydrolysis of Glycyl-L-glutamate (GLYGLU1c), EC 3.4.11.23
   Glycyl-L-glutamate + H2O <-> L-glutamate + Glycine  (cytosol)
   Genes: (WP_001018194.1 or A1YU_RS02075) or A1YU_RS03595 or A1YU_RS13040 or A1YU_RS20500 or A1YU_RS01615 or A1YU_RS21025 or A1YU_RS12400 or (A1YU_RS21025 or A1YU_RS03405)

14. Hydrolysis of Glycylleucine (GLYLEUHYDROc), EC 3.4.11.2
   Glycylleucine + H2O <-> Glycine + L-leucine  (cytosol)
   Genes: (WP_001018194.1 or A1YU_RS02075) or A1YU_RS03595 or A1YU_RS13040 or A1YU_RS20500 or A1YU_RS01615 or A1YU_RS21025 or A1YU_RS12400 or (A1YU_RS03405 or A1YU_RS21025)

15. Hydrolysis of Glycylphenylalanine (GLYPHEHYc), EC 3.4.11.2
   Glycylphenylalanine + H2O <-> Glycine + L-phenylalanine  (cytosol)
   Genes: (WP_001018194.1 or A1YU_RS02075) or A1YU_RS03595 or A1YU_RS13040 or A1YU_RS20500 or A1YU_RS01615 or A1YU_RS21025 or A1YU_RS12400 or (A1YU_RS03405 or A1YU_RS21025)

16. Hydrolysis of Prolylglycine (GLYPROPRO1c), EC 3.4.13.18
   Glycylproline + H2O <-> Glycine + L-proline  (cytosol)
   Genes: (WP_001018194.1 or A1YU_RS02075) or A1YU_RS03595 or A1YU_RS13040 or A1YU_RS20500 or A1YU_RS01615 or A1YU_RS21025 or A1YU_RS12400 or (A1YU_RS21025 or A1YU_RS03405)

17. Hydrolysis of Glycyl-L-tyrosine (GLYTYR1c), EC 3.4.11.23
   Glycyl-L-tyrosine + H2O <-> Glycine + L-tyrosine  (cytosol)
   Genes: (WP_001018194.1 or A1YU_RS02075) or A1YU_RS03595 or A1YU_RS13040 or A1YU_RS20500 or A1YU_RS01615 or A1YU_RS21025 or A1YU_RS12400 or (A1YU_RS03405 or A1YU_RS21025)

18. Gly-Cys aminopeptidase (AMPTASEGC)
   Gly-Cys + H2O -> L-cysteine + Glycine  (cytosol)
   Genes: (WP_001018194.1 or A1YU_RS02075) or A1YU_RS03595 or A1YU_RS13040 or A1YU_RS20500 or A1YU_RS01615 or A1YU_RS21025 or A1YU_RS12400 or (A1YU_RS21025 or A1YU_RS03405)